Glycine and Serine Metabolism in Escherichia coli str. K-12 substr. MG1655
Subsystem of iteration3_140601_iDMisotopomer_WTEColi_113C80_U13C20_01_OxicWtGlc (dmccloskey/SBaaS), a genome-scale metabolic model of Escherichia coli str. K-12 substr. MG1655. It holds 10 reactions and 7 genes.

1. 3pg_to_ser_DASH_L
   L-Glutamate + NAD+ + H2O + 3-Phospho-D-glycerate → L-Serine + NADH + Phosphate + H+ + 2-Oxoglutarate  (cytosol)

2. glycine hydroxymethyltransferase, reversible, EC 2.1.2.1
   5,6,7,8-Tetrahydrofolate + L-Serine → H2O + Glycine + 5,10-Methylenetetrahydrofolate  (cytosol)
   Genes: glyA

3. GHMT2r_reverse
   H2O + Glycine + 5,10-Methylenetetrahydrofolate → 5,6,7,8-Tetrahydrofolate + L-Serine  (cytosol)
   Genes: glyA

4. L-serine dehydrogenase, EC 1.1.1.276
   L-Serine + NADP+ → NADPH + H+ + 2-Aminomalonate semialdehyde  (cytosol)
   Genes: ydfG

5. DSERDHr_reverse
   NADPH + H+ + 2-Aminomalonate semialdehyde → NADP+ + D-Serine  (cytosol)
   Genes: ydfG

6. D-serine dehydrogenase
   NADP+ + D-Serine → NADPH + H+ + 2-Aminomalonate semialdehyde  (cytosol)
   Genes: ydfG

7. LSERDHr_reverse
   NADPH + H+ + 2-Aminomalonate semialdehyde → L-Serine + NADP+  (cytosol)
   Genes: ydfG

8. L-serine deaminase, EC 4.3.1.15, 4.3.1.17, 4.3.1.19
   L-Serine → Ammonium + Pyruvate  (cytosol)
   Genes: tdcG or sdaA or sdaB or tnaA

9. D-serine deaminase, EC 4.3.1.18
   D-Serine → Ammonium + Pyruvate  (cytosol)
   Genes: dsdA

10. thr_DASH_L_to_gly
   L-Threonine + NAD+ + CoA → Acetyl-CoA + NADH + Glycine + H+  (cytosol)